Tryptophan metabolism in Escherichia coli DEC14D
Subsystem of AGORA2 Escherichia coli DEC14D, a genome-scale metabolic model of Escherichia coli DEC14D, version 2.01. It holds 18 reactions and 28 genes.

1. 5-Hydroxy-L-Tryptophan Decarboxy-Lyase, EC 4.1.1.28
   5-hydroxy-L-tryptophan + H+ → CO2 + Serotonin  (cytosol)
   Genes: WP_001005579.1 or BE27_RS02730

2. 5-Hydroxykynurenamine Decarboxy-Lyase, EC 4.1.1.28
   5-hydroxykynurenine + H+ → 5-Hydroxykynurenamine + CO2  (cytosol)
   Genes: WP_001005579.1 or BE27_RS02730

3. Acetyl Coenzyme A C-Acetyltransferase, EC 2.3.1.9
   2 Acetyl-CoA ⇌ Acetoacetyl-CoA + CoA  (cytosol)
   Genes: (BE27_RS11040 or BE27_RS11810 or WP_000531954.1 or WP_000438743.1 or BE27_RS03545) or (BE27_RS08715 or BE27_RS03545 or WP_000786527.1 or BE27_RS11810 or BE27_RS11040 or WP_000656022.1)

4. anthranilate synthase, EC 4.1.3.27
   chorismate + L-glutamine → anthranilate + L-glutamate + H+ + Pyruvate  (cytosol)
   Genes: 868204.3.1532_2_5.peg or 868204.3.1533_1.peg

5. anthranilate phosphoribosyltransferase, EC 2.4.2.18
   anthranilate + 5-Phospho-alpha-D-ribose 1-diphosphate → Diphosphate + N-(5-Phospho-D-ribosyl)anthranilate  (cytosol)
   Genes: 868204.3.1532_2_5.peg

6. phosphoribosylanthranilate isomerase, EC 5.3.1.24
   N-(5-Phospho-D-ribosyl)anthranilate ⇌ 1-(2-Carboxyphenylamino)-1-deoxy-D-ribulose 5-phosphate  (cytosol)
   Genes: 868204.3.1531_9_6.peg

7. indole-3-glycerol-phosphate synthase, EC 4.1.1.48
   1-(2-Carboxyphenylamino)-1-deoxy-D-ribulose 5-phosphate + H+ → C-(3-Indolyl)-glycerol 3-phosphate + CO2 + H2O  (cytosol)
   Genes: 868204.3.1531_9_6.peg

8. tryptophan synthase (indoleglycerol phosphate), EC 4.2.1.20
   C-(3-Indolyl)-glycerol 3-phosphate + L-serine → Glyceraldehyde 3-phosphate + H2O + L-tryptophan  (cytosol)
   Genes: 868204.3.1529_10.peg or 868204.3.1530_11.peg

9. (1S,2R)-1-C-(indol-3-yl)glycerol 3-phosphate, EC 4.2.1.20
   C-(3-Indolyl)-glycerol 3-phosphate ⇌ Glyceraldehyde 3-phosphate + Indole  (cytosol)
   Genes: (BE27_RS16875 and BE27_RS16870) or BE27_RS21910

10. tryptophan synthase (indole), EC 4.2.1.122, 4.2.1.20
   Indole + L-serine → H2O + L-tryptophan  (cytosol)
   Genes: (BE27_RS16875 and BE27_RS16870) or BE27_RS21910

11. L-Tryptophan Decarboxy-Lyase, EC 4.1.1.28
   H+ + L-tryptophan → CO2 + Tryptamine  (cytosol)
   Genes: WP_001005579.1 or BE27_RS02730

12. Tryptophan 2-monooxygenase, EC 1.13.12.3
   O2 + L-tryptophan → CO2 + H2O + Indole-3-acetamide  (cytosol)

13. Tryptophanase (L-tryptophan) irreversible
   H2O + L-tryptophan → Indole + Ammonium + Pyruvate  (cytosol)

14. anthranilate synthase 2, EC 4.1.3.27
   chorismate + Ammonium → anthranilate + H2O + H+ + Pyruvate  (cytosol)
   Genes: (BE27_RS16860 and BE27_RS16855) or (BE27_RS22080 or WP_000052173.1)

15. 5-(2-Formylethyl)-4,6-dihydroxypicolinate: NADP+ Oxidoreductase
   5-(beta-Formylethyl)-4,6-dihydroxypicolinate + H2O + NADP+ ⇌ 5-(beta-Carboxyethyl)-4,6-dihydroxypicolinate + 2 H+ + NADPH  (cytosol)
   Genes: WP_000799956.1 or WP_001289162.1 or BE27_RS05675

16. 5-(2-Formylethyl)-4,6-dihydroxypicolinate: NAD+ Oxidoreductase
   5-(beta-Formylethyl)-4,6-dihydroxypicolinate + H2O + NAD+ ⇌ 5-(beta-Carboxyethyl)-4,6-dihydroxypicolinate + 2 H+ + NADH  (cytosol)
   Genes: WP_001289162.1 or BE27_RS05675 or WP_000799956.1

17. Catalase, EC 1.11.1.6
   2 3-hydroxyanthranilate + 4 O2 → Cinnavalininate + 2 Hydrogen peroxide + 4 H+ + 2 superoxide  (cytosol)
   Genes: BE27_RS14490 or BE27_RS02795

18. Picolinic Acid Decarboxylase, EC 4.1.1.45
   cis,cis-2-amino-3-(3-oxoprop-1-enyl)but-2-enedioate + H+ → 2-aminomuconate 6-semialdehyde(1-) + CO2  (cytosol)
   Genes: WP_001265681.1